One subsystem of 699037.5 (emmamglass/PATHGENN), a genome-scale metabolic model of Clostridioides difficile M68: 4 reactions and 1 gene.
The model file names no subsystems; reactions are grouped by the subsystem or pathway that their identifiers have in BiGG, VMH, KEGG or MetaCyc, so a group may be only a fragment of its pathway.
The model names genes by KEGG entries, such as micb:MicB006_2476. These are probably homologs, not this organism's own genes.

- Glycochenodeoxycholate + H2O <=> Chenodiol + Glycine in the cytosol. Glycochenodeoxycholate amidohydrolase (EC 3.5.1.24), encoded by micb:MicB006_2476.
- Glycocholate + H2O <=> Cholate + Glycine in the cytosol. Glycocholate amidohydrolase (EC 3.5.1.24), encoded by micb:MicB006_2476.
- Taurocholate + H2O <=> Taurine + Cholate in the cytosol. Taurocholate amidohydrolase (EC 3.5.1.24), encoded by micb:MicB006_2476.
- Taurochenodeoxycholate + H2O <=> Taurine + Chenodiol in the cytosol. chenodeoxycholoyltaurine amidohydrolase (EC 3.5.1.24, 3.5.1.74), encoded by micb:MicB006_2476.

Subsystem: Primary bile acid biosynthesis